S66_minglc_871_04-11-2021 (andreas-wagner-uzh/community-assembly-2022): genome-scale metabolic model of an organism or community that the file does not name
File S66_minglc_871_04-11-2021.xml in the GitHub repository andreas-wagner-uzh/community-assembly-2022.

The model has 2163 reactions, 5616 metabolites and 0 genes. Metabolites by compartment: cytosol 4836, periplasm 447, extracellular space 333.
The model file names no subsystems; reactions are grouped by the subsystem or pathway that their identifiers have in BiGG, VMH, KEGG or MetaCyc, so a group may be only a fragment of its pathway.

Subsystems (reactions, genes):
- Transport: 775, 0
- Reactions with no subsystem: 746, 0
- Exchange and demand reactions: 315, 0
- Arginine and proline metabolism: 16, 0
- Purine metabolism: 14, 0
- Tyrosine metabolism: 13, 0
- Glycine, serine and threonine metabolism: 13, 0
- Pentose and glucuronate interconversions: 9, 0
- Benzoate degradation: 9, 0
- Cysteine and methionine metabolism: 9, 0
- Pyrimidine metabolism: 8, 0
- Methane metabolism: 7, 0
- Caffeine metabolism: 7, 0
- Phenylalanine, tyrosine and tryptophan biosynthesis: 7, 0
- Pantothenate and CoA biosynthesis: 6, 0
- Phenylpropanoid biosynthesis: 6, 0
- Phenylalanine metabolism: 6, 0
- Propanoate metabolism: 5, 0
- Lysine degradation: 5, 0
- Amino sugar and nucleotide sugar metabolism: 5, 0
- Riboflavin metabolism: 5, 0
- Glycolysis / Gluconeogenesis: 5, 0
- Butanoate metabolism: 5, 0
- Sulfur metabolism: 5, 0
- Ascorbate and aldarate metabolism: 5, 0
- Glyoxylate and dicarboxylate metabolism: 5, 0
- Histidine metabolism: 5, 0
- Primary bile acid biosynthesis: 5, 0
- beta-Alanine metabolism: 4, 0
- One carbon pool by folate: 4, 0
- Pentose phosphate pathway: 4, 0
- Vitamin B6 metabolism: 4, 0
- Aminobenzoate degradation: 4, 0
- Phosphonate and phosphinate metabolism: 4, 0
- Glycerophospholipid metabolism: 4, 0
- Chlorocyclohexane and chlorobenzene degradation: 4, 0
- Valine, leucine and isoleucine degradation: 3, 0
- Starch and sucrose metabolism: 3, 0
- D-Arginine and D-ornithine metabolism: 3, 0
- C5-Branched dibasic acid metabolism: 3, 0
- Carotenoid biosynthesis: 3, 0
- Fructose and mannose metabolism: 3, 0
- Flavonoid biosynthesis: 3, 0
- Alanine, aspartate and glutamate metabolism: 3, 0
- Ubiquinone and other terpenoid-quinone biosynthesis: 3, 0
- Nicotinate and nicotinamide metabolism: 3, 0
- Steroid hormone biosynthesis: 3, 0
- Thiamine metabolism: 3, 0
- Folate biosynthesis: 3, 0
- adenosylcobalamin biosynthesis II (aerobic): 2, 0
- Fatty acid elongation: 2, 0
- Lysine biosynthesis: 2, 0
- Galactose metabolism: 2, 0
- Toluene degradation: 2, 0
- Citrate cycle (TCA cycle): 2, 0
- Terpenoid backbone biosynthesis: 2, 0
- Cyanoamino acid metabolism: 2, 0
- Tryptophan metabolism: 2, 0
- Chloroalkane and chloroalkene degradation: 2, 0
- Biosynthesis of 12-, 14- and 16-membered macrolides: 2, 0
- Atrazine degradation: 2, 0
- Pyruvate metabolism: 2, 0
- Valine, leucine and isoleucine biosynthesis: 2, 0
- Tropane, piperidine and pyridine alkaloid biosynthesis: 2, 0
- Taurine and hypotaurine metabolism: 2, 0
- Porphyrin and chlorophyll metabolism: 2, 0
- Polyketide sugar unit biosynthesis: 2, 0
- Isoflavonoid biosynthesis: 1, 0
- superpathway of purines degradation in plants: 1, 0
- S-methyl-L-methionine cycle: 1, 0
- Steroid biosynthesis: 1, 0
- aurone biosynthesis: 1, 0
- rosmarinic acid biosynthesis I: 1, 0
- Carbon fixation pathways in prokaryotes: 1, 0
- Isoquinoline alkaloid biosynthesis: 1, 0
- 4-hydroxyphenylacetate degradation: 1, 0
- ophiobolin F biosynthesis: 1, 0
- propene degradation: 1, 0
- D-Alanine metabolism: 1, 0
- glycolate and glyoxylate degradation III: 1, 0
- rubber biosynthesis: 1, 0
- L-cysteine biosynthesis III (from L-homocysteine): 1, 0
- alliin metabolism: 1, 0
- Biotin metabolism: 1, 0
- superpathway of pentose and pentitol degradation: 1, 0
- Retinol metabolism: 1, 0
- Glutathione metabolism: 1, 0
- oxalate biosynthesis: 1, 0
- beta-alanine biosynthesis II: 1, 0
- Synthesis and degradation of ketone bodies: 1, 0
- L-tyrosine degradation IV (to 4-methylphenol): 1, 0
- cyanurate degradation: 1, 0
- Glycerolipid metabolism: 1, 0
- pyruvate fermentation to ethanol II: 1, 0
- D-Glutamine and D-glutamate metabolism: 1, 0
- TCA cycle IV (2-oxoglutarate decarboxylase): 1, 0
- DDT degradation: 1, 0
- Inositol phosphate metabolism: 1, 0
- mannitol degradation II: 1, 0
- Xylene degradation: 1, 0
- patulin biosynthesis: 1, 0
- sulfur oxidation II (Fe+3-dependent): 1, 0

Biomass reaction ECOLI_1_Biomass: H2O [cytosol] + ATP [cytosol] + NAD [cytosol] + NADP [cytosol] + CoA [cytosol] + FAD [cytosol] + Pyridoxal phosphate [cytosol] + S-Adenosyl-L-methionine [cytosol] + Fe2+ [cytosol] + L-Glutamate [cytosol] + Heme [cytosol] + Manganese [cytosol] + Glycine [cytosol] + Zn2+ [cytosol] + L-Alanine [cytosol] + GTP [cytosol] + L-Lysine [cytosol] + L-Aspartate [cytosol] + Sulfate [cytosol] + L-Arginine [cytosol] + CTP [cytosol] + L-Glutamine [cytosol] + L-Serine [cytosol] + TPP [cytosol] + L-Methionine [cytosol] + UTP [cytosol] + Ca2+ [cytosol] + L-Tryptophan [cytosol] + L-Phenylalanine [cytosol] + L-Tyrosine [cytosol] + L-Cysteine [cytosol] + Tetrahydrofolate [cytosol] + C00115 [cytosol] + L-Leucine [cytosol] + dATP [cytosol] + L-Histidine [cytosol] + 5-10-Methylenetetrahydrofolate [cytosol] + L-Proline [cytosol] + L-Asparagine [cytosol] + Co2+ [cytosol] + L-Valine [cytosol] + L-Threonine [cytosol] + 10-Formyltetrahydrofolate [cytosol] + K+ [cytosol] + Riboflavin [cytosol] + dGTP [cytosol] + Mg [cytosol] + L-Isoleucine [cytosol] + dCTP [cytosol] + TTP [cytosol] + Siroheme [cytosol] + NH3 [cytosol] + C03543 [cytosol] + 2-Octaprenyl-6-hydroxyphenol [cytosol] + kdo2-lipid iva [extracellular space] + Molybdate [cytosol] + cu2 [cytosol] + fe3 [cytosol] + murein5px4p [periplasm] + Phosphatidylethanolamine (dihexadecanoyl, n-C16:0) [cytosol] + pe160 [periplasm] + Phosphatidylethanolamine (dihexadec-9enoyl, n-C16:1) [cytosol] + pe161 [periplasm] => ADP [cytosol] + Phosphate [cytosol] + PPi [cytosol] + H+ [cytosol]

Biomass reaction E. coli biomass objective function (iJO1366) - WT - with 53.95 GAM estimate: 0.000223 2-Demethylmenaquinol 8 [cytosol] + 2.5e-05 [2Fe-2S] iron-sulfur cluster [cytosol] + 0.000248 [4Fe-4S] iron-sulfur cluster [cytosol] + 48.7529 H2O [cytosol] + 54.12 ATP [cytosol] + 0.001787 NAD [cytosol] + 4.5e-05 NADH [cytosol] + 0.000335 NADPH [cytosol] + 0.000112 NADP [cytosol] + 0.000168 CoA [cytosol] + 0.000223 FAD [cytosol] + 0.000223 Pyridoxal phosphate [cytosol] + 0.000223 S-Adenosyl-L-methionine [cytosol] + 0.006388 Fe2+ [cytosol] + 0.000279 Acetyl-CoA [cytosol] + 0.255712 L-Glutamate [cytosol] + 0.000223 Heme [cytosol] + 0.000658 Manganese [cytosol] + 0.595297 Glycine [cytosol] + 0.000324 Zn2+ [cytosol] + 0.499149 L-Alanine [cytosol] + 0.209121 GTP [cytosol] + 0.333448 L-Lysine [cytosol] + 0.234232 L-Aspartate [cytosol] + 0.000223 GSH [cytosol] + 0.004126 Sulfate [cytosol] + 0.28742 L-Arginine [cytosol] + 0.129799 CTP [cytosol] + 0.255712 L-Glutamine [cytosol] + 0.209684 L-Serine [cytosol] + 0.000223 TPP [cytosol] + 0.149336 L-Methionine [cytosol] + 0.140101 UTP [cytosol] + 0.004952 Ca2+ [cytosol] + 0.055234 L-Tryptophan [cytosol] + 0.180021 L-Phenylalanine [cytosol] + 0.133993 L-Tyrosine [cytosol] + 3.1e-05 Malonyl-CoA [cytosol] + 9.8e-05 Succinyl-CoA [cytosol] + 0.088988 L-Cysteine [cytosol] + 0.000223 Tetrahydrofolate [cytosol] + 2e-06 btn [cytosol] + 0.437778 L-Leucine [cytosol] + 0.024805 dATP [cytosol] + 0.03327 Putrescine [cytosol] + 0.092056 L-Histidine [cytosol] + 0.000223 5-10-Methylenetetrahydrofolate [cytosol] + 0.214798 L-Proline [cytosol] + 0.234232 L-Asparagine [cytosol] + 2.4e-05 Co2+ [cytosol] + 0.154187 glycogen [cytosol] + 0.411184 L-Valine [cytosol] + 0.246506 L-Threonine [cytosol] + 0.000223 adocbl [cytosol] + 0.000223 10-Formyltetrahydrofolate [cytosol] + 0.18569 K+ [cytosol] + 0.000223 chor [cytosol] + 0.000223 Riboflavin [cytosol] + 0.025612 dGTP [cytosol] + 0.000307 ni2 [cytosol] + 0.008253 Mg [cytosol] + 0.006744 Spermidine [cytosol] + 0.000223 QH2 [cytosol] + 0.282306 L-Isoleucine [cytosol] + 0.000223 5mthf [cytosol] + 0.025612 dCTP [cytosol] + 0.024805 TTP [cytosol] + 0.004952 cl [cytosol] + 0.000223 Siroheme [cytosol] + 0.012379 NH3 [cytosol] + 5.5e-05 udcpdp [cytosol] + 0.000223 Menaquinol [cytosol] + 7e-06 Molybdate [cytosol] + 0.000116 Bis-molybdopterin guanine dinucleotide [cytosol] + 0.002944 clpn160 [periplasm] + 0.00229 clpn161 [periplasm] + 0.00118 clpn181 [periplasm] + 0.008151 colipa [extracellular space] + 0.000674 cu2 [cytosol] + 0.000223 Enterochelin [cytosol] + 0.007428 fe3 [cytosol] + 0.000223 Heme O C49H56FeN4O5 [cytosol] + 3e-06 Lipoate (protein bound) [cytosol] + 7e-06 Molybdopterin cytosine dinucleotide [cytosol] + 7e-06 Molybdopterin guanine dinucleotide [cytosol] + 0.001345 murein3p3p [periplasm] + 0.000605 murein3px4p [periplasm] + 0.005381 murein4p4p [periplasm] + 0.005448 murein4px4p [periplasm] + 0.000673 murein4px4px4p [periplasm] + 0.012366 Phosphatidylethanolamine (dihexadecanoyl, n-C16:0) [cytosol] + 0.031798 pe160 [periplasm] + 0.009618 Phosphatidylethanolamine (dihexadec-9enoyl, n-C16:1) [cytosol] + 0.024732 pe161 [periplasm] + 0.004957 Phosphatidylethanolamine (dioctadec-11-enoyl, n-C18:1) [cytosol] + 0.012747 pe181 [periplasm] + 0.005707 Phosphatidylglycerol (dihexadecanoyl, n-C16:0) [cytosol] + 0.004892 pg160 [periplasm] + 0.004439 Phosphatidylglycerol (dihexadec-9-enoyl, n-C16:1) [cytosol] + 0.003805 pg161 [periplasm] + 0.002288 Phosphatidylglycerol (dioctadec-11-enoyl, n-C18:1) [cytosol] + 0.001961 pg181 [periplasm] => 53.95 ADP [cytosol] + 53.9459 Phosphate [cytosol] + 0.749831 PPi [cytosol] + 53.95 H+ [cytosol]